AGORA2 Enterococcus faecium TX0133a04: Lipopolysaccharide biosynthesis
Organism: Enterococcus faecium TX0133a04
3 reactions and 4 genes.

1. Glucosyltransferase IV, reversible, EC 2.4.1.-
   phosphate + Sucrose ⇌ D-Fructose + D-Glucose 1-phosphate  (cytosol)
   Genes: WP_002320803.1
   MetaNetX MNXR79288

2. 3-deoxy-manno-octulosonate cytidylyltransferase, EC 2.7.7.38
   CTP + 3-Deoxy-D-manno-2-octulosonate → CMP-3-deoxy-D-manno-octulosonate + Diphosphate  (cytosol)
   Genes: WP_002296531.1 or HMPREF9525_RS00845
   MetaNetX MNXR69298

3. dTDP-4-dehydrorhamnose reductase, reversible, EC 1.1.1.133
   dTDP-4-dehydro-6-deoxy-L-mannose(2-) + H+ + NADPH ⇌ dTDP-L-rhamnose + NADP+  (cytosol)
   Genes: HMPREF9525_RS11985 or HMPREF9525_RS11985
   MetaNetX MNXR69950